One subsystem of filtered-Reactions.tbl (DriesClose/Validation-PaRMMoSaHN), a genome-scale metabolic model of an organism or community that the file does not name: 5 reactions and 2 genes.

1. ATP:(R)-glycerate 3-phosphotransferase, EC 2.7.1.31
   ATP + Glycerate => H+ + ADP + 3-Phosphoglycerate  (cytosol)
   Genes: NOEMGP_14315

2. ATP:(R)-glycerate 2-phosphotransferase, EC 2.7.1.31
   ATP + Glycerate => H+ + ADP + 2-Phospho-D-glycerate  (cytosol)
   Genes: NOEMGP_14315

3. Glycolate oxidase, EC 1.1.99.14
   Ubiquinone-8 + Glycolate => Glyoxalate + Ubiquinol-8  (cytosol)
   Genes: NOEMGP_05255

4. Glycolate:(FAD) 2-oxidoreductase, EC 1.1.99.14
   H+ + FAD + Glycolate => Glyoxalate + FADH2  (cytosol)
   Genes: NOEMGP_05255

5. Glycolate dehydrogenase (NAD), EC 1.1.99.14
   NAD + Glycolate => H+ + Glyoxalate + NADH  (cytosol)
   Genes: NOEMGP_05255

Genes: NOEMGP_14315, NOEMGP_05255

Subsystem: photorespiration III